One subsystem of 412418.11 (emmamglass/Bacterial_Pathogens_GENRE_Database), a genome-scale metabolic model of Borrelia recurrentis A1: 4 reactions and 3 genes.
The model file names no subsystems; reactions are grouped by the subsystem or pathway that their identifiers have in BiGG, VMH, KEGG or MetaCyc, so a group may be only a fragment of its pathway.
The model names genes by KEGG entries, such as bdu:BDU_241. These are probably homologs, not this organism's own genes.

1. ATP:glycerol 3-phosphotransferase, EC 2.7.1.30
   Glycerol + ATP ⇌ ADP + H+ + Glycerol-3-phosphate  (cytosol)
   Genes: bdu:BDU_241

2. acyl-CoA:sn-glycerol-3-phosphate 1-O-acyltransferase, EC 2.3.1.15
   Acyl-CoA + H+ + Glycerol-3-phosphate ⇌ 1-Acyl-sn-glycerol 3-phosphate + CoA  (cytosol)
   Genes: bre:BRE_332

3. Acyl-Coa:1-Acyl-Sn-Glycerol-3-Phosphate 2-O-Acyltransferase, EC 2.3.1.51
   CoA + 2 H+ + 1,2-diacyl-sn-glycerol 3-phosphate ⇌ 1-Acyl-sn-glycerol 3-phosphate + Acyl-CoA  (cytosol)
   Genes: bre:BRE_41

4. ATP:1,2-diacylglycerol 3-phosphotransferase, EC 2.7.1.107
   ATP + 1,2-Diacyl-sn-glycerol ⇌ ADP + H+ + 1,2-diacyl-sn-glycerol 3-phosphate  (cytosol)

Subsystem: Glycerolipid metabolism